Porphyrin and chlorophyll metabolism in Bacillus subtilis subsp. subtilis str. 168
Subsystem of Bacillus_subtilis_subsp._subtilis_str._168_SEED_model (yw595/SEED), a genome-scale metabolic model of Bacillus subtilis subsp. subtilis str. 168. It holds 10 reactions and 13 genes.
The model file names no subsystems; reactions are grouped by the subsystem or pathway that their identifiers have in BiGG, VMH, KEGG or MetaCyc, so a group may be only a fragment of its pathway.

reaction | equation | compartment | EC | gene rule | PMID
Protoporphyrin ferro-lyase | Protoporphyrin + Fe2+ <-> Heme + 2 H+ | cytosol | 4.99.1.1 | peg.1013 | -
Heme O synthase | H2O + Heme + Farnesyldiphosphate <-> PPi + hemeO | cytosol | 2.5.1.- | (peg.1490) or (peg.1209) | -
(S)-4-Amino-5-oxopentanoate 4,5-aminomutase | 5-Aminolevulinate <-> L-Glutamate1-semialdehyde | cytosol | 5.4.3.8 | (peg.2815) or (peg.870) | -
L-glutamate-semialdehyde: NADP+ | NADPH + H+ + L-Glutamyl-tRNA-Glu <-> NADP + L-Glutamate1-semialdehyde + tRNA-Glu | cytosol | 1.2.1.70 | peg.2820 | -
L-Glutamate:tRNA(Glu) ligase (AMP-forming) | ATP + L-Glutamate + H+ + tRNA-Glu -> PPi + AMP + L-Glutamyl-tRNA-Glu | cytosol | 6.1.1.24 | peg.92 | -
5-Aminolevulinate hydro-lyase(adding 5-aminolevulinate and | 2 5-Aminolevulinate -> 2 H2O + H+ + Porphobilinogen | cytosol | 4.2.1.24 | peg.2816 | -
Porphobilinogen ammonia-lyase (polymerizing) | H2O + 4 Porphobilinogen -> 4 NH3 + Hydroxymethylbilane | cytosol | 4.3.1.8 | peg.2818 | -
Hydroxymethylbilane hydro-lyase(cyclizing) | Hydroxymethylbilane <-> H2O + UroporphyrinogenIII | cytosol | 4.2.1.75 | peg.2817 | -
Uroporphyrinogen-III carboxy-lyase | 4 H+ + UroporphyrinogenIII <-> 4 CO2 + CoproporphyrinogenIII | cytosol | 4.1.1.37 | peg.1012 | -
Coproporphyrinogen:oxygen oxidoreductase(decarboxylating) | O2 + 2 H+ + CoproporphyrinogenIII <-> 2 H2O + 2 CO2 + ProtoporphyrinogenIX | cytosol | 1.3.3.3 | (peg.984) or (peg.2553) | -